1898205.8 (emmamglass/ProbioticsAndWomensHealth): Primary bile acid biosynthesis
Organism: Oscillospiraceae bacterium
4 reactions and 1 gene.
The model file names no subsystems; reactions are grouped by the subsystem or pathway that their identifiers have in BiGG, VMH, KEGG or MetaCyc, so a group may be only a fragment of its pathway.
Identifiers like cbf:CLI_2250 are KEGG genes, often of other species, which seem to stand in for this genome's matching genes.

1. Glycochenodeoxycholate amidohydrolase, EC 3.5.1.24
   Glycochenodeoxycholate + H2O <-> Chenodiol + Glycine  (cytosol)
   Genes: cbf:CLI_2250

2. Glycocholate amidohydrolase, EC 3.5.1.24
   Glycocholate + H2O <-> Cholate + Glycine  (cytosol)
   Genes: cbf:CLI_2250

3. Taurocholate amidohydrolase, EC 3.5.1.24
   Taurocholate + H2O <-> Taurine + Cholate  (cytosol)
   Genes: cbf:CLI_2250

4. chenodeoxycholoyltaurine amidohydrolase, EC 3.5.1.24, 3.5.1.74
   Taurochenodeoxycholate + H2O <-> Taurine + Chenodiol  (cytosol)
   Genes: cbf:CLI_2250